Organism: Homo sapiens
Category: Metabolite Pathway / Metabolic

## Steps
1. NADH + Dihydroxyacetone phosphate + Hydrogen Ion => NAD + Glycerol 3-phosphate; catalyst: Glycerol-3-phosphate dehydrogenase [NAD(+)], cytoplasmic (GPD1)
2. Pentadecanoyl-CoA + Glycerol 3-phosphate => Coenzyme A + LPA(15:0/0:0); catalyst: Glycerol-3-phosphate acyltransferase 1, mitochondrial (GPAM)
3. Eicosapentaenoyl-CoA + LPA(15:0/0:0) => Coenzyme A + PA(15:0/20:5(5Z,8Z,11Z,14Z,17Z)); catalyst: 1-acyl-sn-glycerol-3-phosphate acyltransferase alpha (AGPAT1)
4. Water + PA(15:0/20:5(5Z,8Z,11Z,14Z,17Z)) => DG(15:0/20:5(5Z,8Z,11Z,14Z,17Z)/0:0) + Phosphate; catalyst: Phosphatidate phosphatase LPIN1 (LPIN1)
5. DG(15:0/20:5(5Z,8Z,11Z,14Z,17Z)/0:0) + Palmityl-CoA => Coenzyme A + TG(15:0/20:5(5Z,8Z,11Z,14Z,17Z)/16:0); catalyst: Diacylglycerol O-acyltransferase 1 (DGAT1)

## Linked pathways
Glycolysis via Dihydroxyacetone phosphate

## Proteins
Glycerol-3-phosphate acyltransferase 1, mitochondrial (GPAM, Q9HCL2); Glycerol-3-phosphate dehydrogenase [NAD(+)], cytoplasmic (GPD1, P21695); 1-acyl-sn-glycerol-3-phosphate acyltransferase alpha (AGPAT1, Q99943); Diacylglycerol O-acyltransferase 1 (DGAT1, O75907); Phosphatidate phosphatase LPIN1 (LPIN1, Q14693)

## Metabolites
Coenzyme A; DG(15:0/20:5(5Z,8Z,11Z,14Z,17Z)/0:0); Dihydroxyacetone phosphate; Eicosapentaenoyl-CoA; Glycerol 3-phosphate; Hydrogen Ion; LPA(15:0/0:0); NAD; NADH; PA(15:0/20:5(5Z,8Z,11Z,14Z,17Z)); Palmityl-CoA; Pentadecanoyl-CoA; Phosphate; TG(15:0/20:5(5Z,8Z,11Z,14Z,17Z)/16:0); Water

## Summary
A triglyceride (TG, triacylglycerol, TAG, or triacylglyceride) is an ester derived from glycerol and three fatty acids. Triglycerides are the main constituents of body fat in humans and other animals, as well as vegetable fat. They are also present in the blood to enable the bidirectional transference of adipose fat and blood glucose from the liver, and are a major component of human skin oils. (Wikipedia) De novo biosynthesis of triglycerides is also known as the phosphatidic acid pathway, and it is mainly associated with the liver and adipose tissue. All membrane-localized enzymes are coloured dark green in the image. First, dihydroxyacetone phosphate (or glycerone phosphate) from glycolysis is used by the cytosolic enzyme glycerol-3-phosphate dehydrogenase [NAD(+)] to synthesize sn-glycerol 3-phosphate. Second, the mitochondrial outer membrane enzyme glycerol-3-phosphate acyltransferase esterifies an acyl-group to the sn-1 position of sn-glycerol 3-phosphate to form 1-acyl-sn-glycerol 3-phosphate (lysophosphatidic acid or LPA). The next three steps are localized to the endoplasmic reticulum membrane. The enzyme 1-acyl-sn-glycerol-3-phosphate acyltransferase converts LPA into phosphatidic acid (1,2-diacyl-sn-glycerol 3-phosphate) by esterifying an acyl-group to the sn-2 position of the glycerol backbone. Next, magnesium-dependent phosphatidate phosphatase catalyzes the conversion of phosphatidic acid into diacylglycerol. Last, the enzyme diacylglycerol O-acyltransferase synthesizes triacylglycerol from diacylglycerol and a fatty acyl-CoA.

## References
PMID 18238778, PMID 21873652, PMID 16214399, PMID 8944226, PMID 24549054, PMID 7772607, PMID 14702039, PMID 17974005

Pathway: De Novo Triacylglycerol Biosynthesis TG(15:0/20:5(5Z,8Z,11Z,14Z,17Z)/16:0) (SMP0017537, PW018412)